One subsystem of 632.0 (lanl/friendlyNets), a genome-scale metabolic model of Yersinia pestis: 15 reactions and 13 genes.
The model file names no subsystems; reactions are grouped by the subsystem or pathway that their identifiers have in BiGG, VMH, KEGG or MetaCyc, so a group may be only a fragment of its pathway.

1. 5-Amino-2-oxopentanoate:2-oxoglutarate aminotransferase, EC 2.6.1.9
   L-histidinol-phosphate + 2-Oxoglutarate ⇌ imidazole acetol-phosphate + L-Glutamate  (cytosol)
   Genes: AJJ40209.1

2. N-Formyl-L-glutamate amidohydrolase, EC 3.5.1.68
   H2O + N-Formyl-L-glutamate ⇌ L-Glutamate + Formate  (cytosol)
   Genes: AJJ41027.1

3. 1-(5-phospho-D-ribosyl)-ATP:diphosphate phospho-alpha-D-ribosyl-transferase, EC 2.4.2.17
   ATP + PRPP → Phosphoribosyl-ATP + PPi + H+  (cytosol)
   Genes: AJJ38478.1

4. Phosphoribosyl-ATP pyrophosphohydrolase, EC 3.6.1.31
   H2O + Phosphoribosyl-ATP → PPi + 2 H+ + Phosphoribosyl-AMP  (cytosol)
   Genes: AJJ41764.1

5. 1-(5-phospho-D-ribosyl)-AMP 1,6-hydrolase, EC 3.5.4.19
   Phosphoribosyl-AMP + H2O ⇌ phosphoribosylformiminoaicar-phosphate  (cytosol)
   Genes: AJJ41764.1

6. N-(5'-Phospho-D-ribosylformimino)-5-amino-1- (5''-phospho-D-ribosyl)-4-imidazolecarboxamide ketol-isomerase, EC 5.3.1.16
   H+ + phosphoribosylformiminoaicar-phosphate ⇌ phosphoribulosylformimino-AICAR-phosphate  (cytosol)
   Genes: AJJ41781.1

7. Imidazole-glycerol-3-phosphate synthase, EC 2.4.2.-, 4.1.3.-, 4.3.2.10
   L-Glutamine + phosphoribulosylformimino-AICAR-phosphate → D-erythro-imidazol-glycerol-phosphate + L-Glutamate + 2 H+ + AICAR  (cytosol)
   Genes: AJJ38424.1 or AJJ38317.1

8. D-erythro-1-(Imidazol-4-yl)glycerol 3-phosphate hydro-lyase, EC 4.2.1.19
   D-erythro-imidazol-glycerol-phosphate → H2O + imidazole acetol-phosphate  (cytosol)
   Genes: AJJ41852.1

9. L-Histidinol-phosphate phosphohydrolase, EC 3.1.3.15
   H2O + L-histidinol-phosphate → L-Histidinol + Phosphate  (cytosol)
   Genes: AJJ41852.1

10. L-Histidinol:NAD+ oxidoreductase, EC 1.1.1.23
   NAD + L-Histidinol ⇌ L-Histidinal + NADH + H+  (cytosol)
   Genes: AJJ42062.1

11. L-Histidinal:NAD+ oxidoreductase, EC 1.1.1.23
   H2O + NAD + L-Histidinal → NADH + 2 H+ + L-Histidine  (cytosol)
   Genes: AJJ42062.1

12. L-histidine ammonia-lyase (urocanate-forming), EC 4.3.1.3
   L-Histidine → Urocanate + NH3  (cytosol)
   Genes: AJJ39801.1

13. 4,5-Dihydro-4-oxo-5-imidazolepropanoate hydro-lyase, EC 4.2.1.49
   H+ + 4-Imidazolone-5-propanoate ⇌ H2O + Urocanate  (cytosol)
   Genes: AJJ41984.1

14. 4-imidazolone-5-propanoate amidohydrolase, EC 3.5.2.7
   4-Imidazolone-5-propanoate + H2O + H+ → N-Formimino-L-glutamate  (cytosol)
   Genes: AJJ38391.1

15. N-Formimino-L-glutamate iminohydrolase, EC 3.5.3.13
   N-Formimino-L-glutamate + H2O ⇌ N-Formyl-L-glutamate + NH3  (cytosol)
   Genes: AJJ38288.1

Subsystem: Histidine metabolism